Paracoccus_seperateNitrification_completeMedia (Riemer1818/cattlelyst_models_2021): Valine, leucine and isoleucine biosynthesis
Organism: Paracoccus denitrificans
9 reactions and 8 genes.
The model file names no subsystems; reactions are grouped by the subsystem or pathway that their identifiers have in BiGG, VMH, KEGG or MetaCyc, so a group may be only a fragment of its pathway.

1. L-Valine:pyruvate aminotransferase, EC 2.6.1.66
   Pyruvate + L-Valine <=> L-Alanine + 3-Methyl-2-oxobutanoate  (cytosol_0)
   Genes: fig|266.10.peg.1530

2. acetyl CoA 3 methyl 2 oxobutanoate C acetyltransferase thioester hydrolysing carboxymethyl forming, EC 2.3.3.13, 4.1.3.12
   H2O + Acetyl-CoA + 3-Methyl-2-oxobutanoate => CoA + H+ + 2-Isopropylmalate  (cytosol_0)
   Genes: fig|266.10.peg.2111

3. 2-Isopropylmalate hydro-lyase, EC 4.2.1.33
   2-Isopropylmalate <=> H2O + 2-Isopropylmaleate  (cytosol_0)
   Genes: fig|266.10.peg.2360 or fig|266.10.peg.2362 or (fig|266.10.peg.2360 and fig|266.10.peg.2362)

4. 3-Isopropylmalate hydro-lyase, EC 4.2.1.33
   3-Isopropylmalate <=> H2O + 2-Isopropylmaleate  (cytosol_0)
   Genes: fig|266.10.peg.2360 or fig|266.10.peg.2362 or (fig|266.10.peg.2360 and fig|266.10.peg.2362)

5. 3-Isopropylmalate:NAD+ oxidoreductase, EC 1.1.1.85
   NAD + 3-Isopropylmalate <=> NADH + H+ + 2-isopropyl-3-oxosuccinate  (cytosol_0)
   Genes: fig|266.10.peg.1306 or fig|266.10.peg.1306

6. 2-Oxo-4-methyl-3-carboxypentanoate decarboxylation
   H+ + 2-isopropyl-3-oxosuccinate => CO2 + 4MOP  (cytosol_0)
   Genes: fig|266.10.peg.1306

7. 2 3 Dihydroxy 3 methylpentanoate hydro lyase, EC 4.2.1.9
   2,3-Dihydroxy-3-methylvalerate => H2O + 3MOP  (cytosol_0)
   Genes: fig|266.10.peg.1170 or fig|266.10.peg.3776

8. 2R 3S 3 methylmalate NAD plus oxidoreductase, EC 1.1.1.85
   NADH + CO2 + 2-Oxobutyrate <=> NAD + D-erythro-3-Methylmalate  (cytosol_0)
   Genes: fig|266.10.peg.1306

9. pyruvate 2 oxobutanoate acetaldehydetransferase decarboxylating, EC 2.2.1.6
   Pyruvate + H+ + 2-Oxobutyrate <=> CO2 + 2-Aceto-2-hydroxybutanoate  (cytosol_0)
   Genes: fig|266.10.peg.2836

Genes: fig|266.10.peg.2111, fig|266.10.peg.1530, fig|266.10.peg.2360, fig|266.10.peg.2362, fig|266.10.peg.1306, fig|266.10.peg.1170, fig|266.10.peg.3776, fig|266.10.peg.2836